D-arabinose degradation I in an organism or community that the file does not name
Subsystem of filtered-Reactions.tbl (DriesClose/Validation-PaRMMoSaHN), a genome-scale metabolic model of an organism or community that the file does not name. It holds 3 reactions and 2 genes.

reaction | equation | compartment | EC | gene rule | PMID
rxn00979_c0: glycolaldehyde:NAD+ oxidoreductase | H2O + NAD + Glycolaldehyde <-> 2 H+ + NADH + Glycolate | cytosol | 1.2.1.21 | BCPNCO_18690 | -
rxn01053_c0: (S)-lactaldehyde:NAD+ oxidoreductase | H2O + NAD + L-Lactaldehyde -> 2 H+ + NADH + L-Lactate | cytosol | 1.2.1.21 | BCPNCO_18690 | -
rxn02319_c0: ATP:L-fuculose 1-phosphotransferase | ATP + L-Fuculose -> H+ + ADP + L-Fuculose1-phosphate | cytosol | 2.7.1.51 | BCPNCO_07035 | -